# Sulfur cycle - Myroides sp. ZB35
KEGG pathway myz01320
Organism: Myroides sp. ZB35 (Prokaryotes > Bacteria > Bacteroidota > Myroides)
Genes are placed on KEGG's reference pathway by orthology. The organism may not use every step.
Only part of this genome's gene assignments is listed here.
Class: Pathway map

Sulfur is one of the six most common chemical elements CHNOPS that constitute living organisms. This map shows a biogeochemical cycle of sulfur compounds and how different microorganisms are responsible for chemical transformations under different environments including atmospheric, hydrospheric and lithospheric environments. Details of chemical reactions and responsible enzymes are shown in map00920 for Sulfur metabolism. Here chemical transformations are represented by KEGG modules, including sulfur reduction from elemental sulfur to hydrogen sulfide by sulfur-reducing bacteria and archaea, sulfide oxidation from hydrogen sulfide to elemental sulfur by sulfur-oxidizing phototrophs, sulfur oxidataion from thiosulfate to sulfate by sulfur-oxidizing chemotrophs, dissimilatory sulfate reduction by sulfate-reducing bacteria and archaea, and assimilatory sulfate reduction by both prokaryotes and eukaryotes excluding animals.

Assimilatory sulfate reduction, sulfate => H2S (module M00176, partly present):
1. Sulfate => Adenylyl sulfate. ATP + Sulfate <=> Diphosphate + Adenylyl sulfate (R00529, EC 2.7.7.4). Catalysed by sulfate adenylyltransferase subunit 1: BK054_14385; sulfate adenylyltransferase subunit 2: BK054_14390.
2. Adenylyl sulfate => 3'-Phosphoadenylyl sulfate. Reaction R00509.
3. 3'-Phosphoadenylyl sulfate => Sulfite. Thioredoxin + 3'-Phosphoadenylyl sulfate <=> Thioredoxin disulfide + Sulfite + Adenosine 3',5'-bisphosphate (R02021, EC 1.8.4.8). Catalysed by phosphoadenosine phosphosulfate reductase: BK054_14395.
4. Sulfite => Hydrogen sulfide. Hydrogen sulfide + 3 NADP+ + 3 H2O <=> Sulfite + 3 NADPH + 3 H+ (R00858, EC 1.8.1.2). Catalysed by sulfite reductase (NADPH) flavoprotein alpha-component: BK054_14365; sulfite reductase (NADPH) hemoprotein beta-component: BK054_14360.

Further reactions:
* Hydrogen sulfide => L-Cysteine. O-Acetyl-L-serine + Hydrogen sulfide <=> L-Cysteine + Acetate (R00897, EC 2.5.1.47). Catalysed by cysteine synthase: BK054_14375, BK054_17515.

Other genes on the map:
* BK054_07310: quinol oxidase [K05908; EC 1.8.5.2]

Modules complete in this genome:
* Cysteine biosynthesis, serine => cysteine (M00021)
